Leptolyngbya_sp.O-77 (paromita98/RECONSTRUCTION-OF-GENOME-SCALE-METABOLIC-MODEL): traumatin and (Z)-3-hexen-1-yl acetate biosynthesis
Organism: an organism or community that the file does not name
4 reactions and 1 gene.

1. Ethanol:NADP+ oxidoreductase, EC 1.1.1.2
   NADP + Ethanol <-> H+ + NADPH + Acetaldehyde  (cytosol)
   Genes: NZ_AP017367_1_4647411_4644808

2. Glycerol:NADP+ oxidoreductase, EC 1.1.1.2
   NADP + Glycerol <-> H+ + NADPH + D-Glyceraldehyde  (cytosol)
   Genes: NZ_AP017367_1_4647411_4644808

3. indole-3-ethanol:NADP+ oxidoreductase, EC 1.1.1.2
   NADP + Tryptophol <-> H+ + NADPH + Indoleacetaldehyde  (cytosol)
   Genes: NZ_AP017367_1_4647411_4644808

4. 6-Hydroxyhexanoate:NADP+ oxidoreductase, EC 1.1.1.2
   NADP + 6-Hydroxyhexanoate <-> H+ + NADPH + 6-Oxohexanoate  (cytosol)
   Genes: NZ_AP017367_1_4647411_4644808